Pathway: Nucleotide metabolism - Cupriavidus taiwanensis
KEGG pathway cti01232
Organism: Cupriavidus taiwanensis (Prokaryotes > Bacteria > Betaproteobacteria > Cupriavidus)
Projected from a reference pathway through KEGG orthologs, so not all of it need apply to this organism.
Class: Pathway map

Deoxyribonucleotide biosynthesis, ADP/GDP/CDP/UDP => dATP/dGTP/dCTP/dUTP (module M00053, complete in this genome):
(1) ADP => dADP. dADP + Thioredoxin disulfide + H2O <=> Thioredoxin + ADP (R02017, EC 1.17.4.1). Catalysed by ribonucleoside-diphosphate reductase alpha chain: RALTA_A1936, nrdA (RALTA_A2686); ribonucleoside-diphosphate reductase beta chain: nrdB (RALTA_A2685).
(2) dADP <=> dATP. ATP + dADP <=> ADP + dATP (R01137, EC 2.7.4.6). Catalysed by nucleoside-diphosphate kinase: ndk (RALTA_A1913).
(3) New starting compound: GDP => dGDP. dGDP + Thioredoxin disulfide + H2O <=> GDP + Thioredoxin (R02019, EC 1.17.4.1). Catalysed by ribonucleoside-diphosphate reductase alpha chain: RALTA_A1936, nrdA; ribonucleoside-diphosphate reductase beta chain: nrdB.
(4) dGDP <=> dGTP. ATP + dGDP <=> ADP + dGTP (R01857, EC 2.7.4.6). Catalysed by nucleoside-diphosphate kinase: ndk.
(5) New starting compound: CDP => dCDP. dCDP + Thioredoxin disulfide + H2O <=> Thioredoxin + CDP (R02024, EC 1.17.4.1). Catalysed by ribonucleoside-diphosphate reductase alpha chain: RALTA_A1936, nrdA; ribonucleoside-diphosphate reductase beta chain: nrdB.
(6) dCDP <=> dCTP. ATP + dCDP <=> ADP + dCTP (R02326, EC 2.7.4.6). Catalysed by nucleoside-diphosphate kinase: ndk.
(7) New starting compound: UDP <=> dUDP. dUDP + Thioredoxin disulfide + H2O <=> Thioredoxin + UDP (R02018, EC 1.17.4.1). Catalysed by ribonucleoside-diphosphate reductase alpha chain: RALTA_A1936, nrdA; ribonucleoside-diphosphate reductase beta chain: nrdB.
(8) dUDP <=> dUTP. ATP + dUDP <=> ADP + dUTP (R02331, EC 2.7.4.6). Catalysed by nucleoside-diphosphate kinase: ndk.

Pyrimidine deoxyribonucleotide biosynthesis, UDP => dTTP (module M00938, complete in this genome):
(1) UDP <=> dUDP. Reaction R02018 (RALTA_A1936, nrdA, nrdB), as in step 7 of module M00053.
(2) dUDP <=> dUTP. Reaction R02331 (ndk), as in step 8 of module M00053.
(3) dUTP => dUMP. dUTP + H2O <=> dUMP + Diphosphate (R02100, EC 3.6.1.23). Catalysed by dUTP diphosphatase: dut (RALTA_A2524).
(4) dUMP => dTMP. dUMP + 5,10-Methylenetetrahydrofolate <=> Dihydrofolate + dTMP (R02101, EC 2.1.1.45). Catalysed by thymidylate synthase: thyA (RALTA_A2194).
(5) dTMP => dTDP. ATP + dTMP <=> ADP + dTDP (R02094, EC 2.7.4.9). Catalysed by dTMP kinase: tmk (RALTA_A1495).
(6) dTDP <=> dTTP. ATP + dTDP <=> ADP + dTTP (R02093, EC 2.7.4.6). Catalysed by nucleoside-diphosphate kinase: ndk.

Guanine ribonucleotide biosynthesis, IMP => GDP,GTP (module M00050, complete in this genome):
(1) IMP => Xanthosine 5'-phosphate. IMP + NAD+ + H2O <=> Xanthosine 5'-phosphate + NADH + H+ (R01130, EC 1.1.1.205). Catalysed by IMP dehydrogenase: guaB (RALTA_A1666).
(2) Xanthosine 5'-phosphate => GMP. ATP + Xanthosine 5'-phosphate + Ammonia <=> AMP + Diphosphate + GMP (R01230, EC 6.3.5.2). Catalysed by GMP synthase (glutamine-hydrolysing): RALTA_A1607, guaA (RALTA_A1664). Alternatively: ATP + Xanthosine 5'-phosphate + L-Glutamine + H2O <=> AMP + Diphosphate + GMP + L-Glutamate (R01231, EC 6.3.5.2). Catalysed by GMP synthase (glutamine-hydrolysing): RALTA_A1607, guaA.
(3) GMP <=> GDP. ATP + GMP <=> ADP + GDP (R00332, EC 2.7.4.8). Catalysed by guanylate kinase: gmk (RALTA_A0950).
(4) GDP <=> GTP. ATP + GDP <=> ADP + GTP (R00330, EC 2.7.4.6). Catalysed by nucleoside-diphosphate kinase: ndk.

Pyrimidine ribonucleotide biosynthesis, UMP => UDP/UTP,CDP/CTP (module M00052, complete in this genome):
(1) UMP <=> UDP. ATP + UMP <=> ADP + UDP (R00158, EC 2.7.4.22). Catalysed by uridylate kinase: pyrH (RALTA_A1689).
(2) UDP <=> UTP. ATP + UDP <=> ADP + UTP (R00156, EC 2.7.4.6). Catalysed by nucleoside-diphosphate kinase: ndk.
(3) UTP => CTP. ATP + UTP + Ammonia <=> ADP + Orthophosphate + CTP (R00571, EC 6.3.4.2). Catalysed by CTP synthase: pyrG (RALTA_A1165). Alternatively: ATP + UTP + L-Glutamine + H2O <=> ADP + Orthophosphate + CTP + L-Glutamate (R00573, EC 6.3.4.2). Catalysed by CTP synthase: pyrG.
(4) CTP <=> CDP. ATP + CDP <=> ADP + CTP (R00570, EC 2.7.4.6). Catalysed by nucleoside-diphosphate kinase: ndk.

Adenine ribonucleotide degradation, AMP => Urate (module M00958, complete in this genome):
(1) AMP => IMP. Reaction R00181. No gene is listed for this step.
(2) IMP => Inosine. IMP + H2O <=> Inosine + Orthophosphate (R01126, EC 3.1.3.5). Catalysed by 5'-nucleotidase: RALTA_B1000; 5'/3'-nucleotidase: surE (RALTA_A1921), RALTA_B0398.
(3) From the substrate of step 1: AMP => Adenosine. AMP + H2O <=> Adenosine + Orthophosphate (R00183, EC 3.1.3.5). Catalysed by 5'-nucleotidase: RALTA_B1000; 5'/3'-nucleotidase: surE, RALTA_B0398.
(4) Adenosine => Inosine. Adenosine + H2O <=> Inosine + Ammonia (R01560, EC 3.5.4.4). Catalysed by purine-nucleoside/S-methyl-5'-thioadenosine phosphorylase / adenosine deaminase: RALTA_A1348.
(5) Inosine <=> Hypoxanthine. Inosine + Orthophosphate <=> Hypoxanthine + alpha-D-Ribose 1-phosphate (R01863, EC 2.4.2.1). Catalysed by purine-nucleoside/S-methyl-5'-thioadenosine phosphorylase / adenosine deaminase: RALTA_A1348; purine/pyrimidine-nucleoside phosphorylase: RALTA_A2537.
(6) Hypoxanthine => Xanthine. Hypoxanthine + NAD+ + H2O <=> Xanthine + NADH + H+ (R01768, EC 1.17.1.4). Catalysed by xanthine dehydrogenase molybdenum-binding subunit: xdhA1 (RALTA_A2830); xanthine dehydrogenase YagR molybdenum-binding subunit: yagR2 (RALTA_B0868), yagR1 (RALTA_B0900); xanthine dehydrogenase YagS FAD-binding subunit: yagS2 (RALTA_B0867), yagS1 (RALTA_B0901); xanthine dehydrogenase small subunit: xdhA2 (RALTA_A1001); xanthine dehydrogenase large subunit: xdhB2 (RALTA_A1000); xanthine dehydrogenase YagT iron-sulfur-binding subunit: yagT2 (RALTA_B0866), yagT1 (RALTA_B0902).
(7) Xanthine => Urate. Xanthine + NAD+ + H2O <=> Urate + NADH + H+ (R02103, EC 1.17.1.4). Catalysed by xanthine dehydrogenase molybdenum-binding subunit: xdhA1; xanthine dehydrogenase YagR molybdenum-binding subunit: yagR2, yagR1; xanthine dehydrogenase YagS FAD-binding subunit: yagS2, yagS1; xanthine dehydrogenase small subunit: xdhA2; xanthine dehydrogenase large subunit: xdhB2; xanthine dehydrogenase YagT iron-sulfur-binding subunit: yagT2, yagT1.

Adenine ribonucleotide biosynthesis, IMP => ADP,ATP (module M00049, complete in this genome):
(1) IMP => N6-(1,2-Dicarboxyethyl)-AMP. GTP + IMP + L-Aspartate <=> GDP + Orthophosphate + N6-(1,2-Dicarboxyethyl)-AMP (R01135, EC 6.3.4.4). Catalysed by adenylosuccinate synthase: purA (RALTA_A1898), purAlike (RALTA_B0848).
(2) N6-(1,2-Dicarboxyethyl)-AMP => AMP. N6-(1,2-Dicarboxyethyl)-AMP <=> Fumarate + AMP (R01083, EC 4.3.2.2). Catalysed by adenylosuccinate lyase: purB (RALTA_A2600).
(3) AMP <=> ADP. ATP + AMP <=> 2 ADP (R00127, EC 2.7.4.3). Catalysed by adenylate kinase: adk (RALTA_A0559).
(4) ADP <=> ATP. ATP + NDP <=> ADP + Nucleoside triphosphate (R00331, EC 2.7.4.6). Catalysed by nucleoside-diphosphate kinase: ndk.

Guanine ribonucleotide degradation, GMP => Urate (module M00959, complete in this genome):
(1) GMP => Guanosine. GMP + H2O <=> Guanosine + Orthophosphate (R01227, EC 3.1.3.5). Catalysed by 5'-nucleotidase: RALTA_B1000; 5'/3'-nucleotidase: surE, RALTA_B0398.
(2) Guanosine <=> Guanine. Guanosine + Orthophosphate <=> Guanine + alpha-D-Ribose 1-phosphate (R02147, EC 2.4.2.1). Catalysed by purine-nucleoside/S-methyl-5'-thioadenosine phosphorylase / adenosine deaminase: RALTA_A1348; purine/pyrimidine-nucleoside phosphorylase: RALTA_A2537.
(3) Guanine => Xanthine. Guanine + H2O <=> Xanthine + Ammonia (R01676, EC 3.5.4.3). Catalysed by guanine deaminase: guaD (RALTA_A0997), RALTA_B0631.
(4) Xanthine => Urate. Reaction R02103 (xdhA1, yagR2, yagR1, yagS2, yagS1, xdhA2, xdhB2, yagT2, yagT1), as in step 7 of module M00958.

Further reactions:
  AMP => Adenine. AMP + H2O <=> Adenine + D-Ribose 5-phosphate (R00182, EC 3.2.2.4). Catalysed by AMP nucleosidase: amn (RALTA_B0070).
  Adenine <=> AMP. AMP + Diphosphate <=> Adenine + 5-Phospho-alpha-D-ribose 1-diphosphate (R00190, EC 2.4.2.7). Catalysed by adenine phosphoribosyltransferase: apt (RALTA_A0339).
  Adenine => Hypoxanthine. Adenine + H2O <=> Hypoxanthine + Ammonia (R01244, EC 3.5.4.2). Catalysed by adenine deaminase: add (RALTA_A0998).
  Hypoxanthine => IMP. IMP + Diphosphate <=> Hypoxanthine + 5-Phospho-alpha-D-ribose 1-diphosphate (R01132, EC 2.4.2.8). Catalysed by hypoxanthine phosphoribosyltransferase: RALTA_A2693.
  dGTP => Deoxyguanosine. dGTP + H2O <=> Deoxyguanosine + Triphosphate (R01856, EC 3.1.5.1). Catalysed by dGTPase: dgt (RALTA_A2892).
  dGMP => Deoxyguanosine. dGMP + H2O <=> Deoxyguanosine + Orthophosphate (R01968, EC 3.1.3.5). Catalysed by 5'-nucleotidase: RALTA_B1000; 5'/3'-nucleotidase: surE, RALTA_B0398.
  Guanine => GMP. GMP + Diphosphate <=> Guanine + 5-Phospho-alpha-D-ribose 1-diphosphate (R01229, EC 2.4.2.8). Catalysed by hypoxanthine phosphoribosyltransferase: RALTA_A2693.
  dGMP <=> dGDP. ATP + dGMP <=> ADP + dGDP (R02090, EC 2.7.4.8). Catalysed by guanylate kinase: gmk.
  Cytosine => Uracil. Cytosine + H2O <=> Uracil + Ammonia (R00974, EC 3.5.4.1). Catalysed by cytosine/creatinine deaminase: codA (RALTA_B1430).
  Uracil => UMP. UMP + Diphosphate <=> Uracil + 5-Phospho-alpha-D-ribose 1-diphosphate (R00966, EC 2.4.2.9). Catalysed by uracil phosphoribosyltransferase: upp (RALTA_A0862), upp (RALTA_B1432); pyrimidine operon attenuation protein / uracil phosphoribosyltransferase: pyrR (RALTA_A2395).
  UMP => Uridine. UMP + H2O <=> Uridine + Orthophosphate (R00963, EC 3.1.3.5). Catalysed by 5'-nucleotidase: RALTA_B1000; 5'/3'-nucleotidase: surE, RALTA_B0398.
  Uridine <=> Uracil. Uridine + Orthophosphate <=> Uracil + alpha-D-Ribose 1-phosphate (R01876, EC 2.4.2.2). Catalysed by purine/pyrimidine-nucleoside phosphorylase: RALTA_A2537.
  CMP => Cytidine. CMP + H2O <=> Cytidine + Orthophosphate (R00511, EC 3.1.3.5). Catalysed by 5'-nucleotidase: RALTA_B1000; 5'/3'-nucleotidase: surE, RALTA_B0398.
  CMP <=> CDP. ATP + CMP <=> ADP + CDP (R00512, EC 2.7.4.25). Catalysed by CMP/dCMP kinase: cmk (RALTA_A0778).
  Cytidine <=> Cytosine. Cytidine + Orthophosphate <=> Cytosine + alpha-D-Ribose 1-phosphate (R02296, EC 2.4.2.2). Catalysed by purine/pyrimidine-nucleoside phosphorylase: RALTA_A2537.
  dUMP => dUDP. ATP + dUMP <=> ADP + dUDP (R02098, EC 2.7.4.9). Catalysed by dTMP kinase: tmk.
  dUMP => Deoxyuridine. dUMP + H2O <=> Deoxyuridine + Orthophosphate (R02102, EC 3.1.3.5). Catalysed by 5'-nucleotidase: RALTA_B1000; 5'/3'-nucleotidase: surE, RALTA_B0398.
  dCMP => Deoxycytidine. dCMP + H2O <=> Deoxycytidine + Orthophosphate (R01664, EC 3.1.3.5). Catalysed by 5'-nucleotidase: RALTA_B1000; 5'/3'-nucleotidase: surE, RALTA_B0398.
  dCMP <=> dCDP. ATP + dCMP <=> ADP + dCDP (R01665, EC 2.7.4.25). Catalysed by CMP/dCMP kinase: cmk.
  dCTP => dUTP. dCTP + H2O <=> dUTP + Ammonia (R02325, EC 3.5.4.13). Catalysed by dCTP deaminase: dcd (RALTA_A2413).
  dTMP => Thymidine. dTMP + H2O <=> Thymidine + Orthophosphate (R01569, EC 3.1.3.5). Catalysed by 5'-nucleotidase: RALTA_B1000; 5'/3'-nucleotidase: surE, RALTA_B0398.
  Thymidine <=> Thymine. Thymidine + Orthophosphate <=> Thymine + 2-Deoxy-D-ribose 1-phosphate (R01570, EC 2.4.2.2, 2.4.2.4). Catalysed by thymidine phosphorylase: RALTA_B0356; purine/pyrimidine-nucleoside phosphorylase: RALTA_A2537.
  dTTP => dTMP. dTTP + H2O <=> dTMP + Diphosphate (R11323, EC 3.6.1.-). Catalysed by nucleoside triphosphate pyrophosphatase: RALTA_A0853.
  Adenosine <=> AMP. ATP + Adenosine <=> ADP + AMP (R00185, EC 2.7.1.20). Catalysed by adenosine kinase: RALTA_A2651.
  Adenosine <=> Adenine. Adenosine + Orthophosphate <=> Adenine + alpha-D-Ribose 1-phosphate (R01561, EC 2.4.2.1). Catalysed by purine-nucleoside/S-methyl-5'-thioadenosine phosphorylase / adenosine deaminase: RALTA_A1348; purine/pyrimidine-nucleoside phosphorylase: RALTA_A2537.
  Xanthine => Xanthosine 5'-phosphate. Xanthosine 5'-phosphate + Diphosphate <=> Xanthine + 5-Phospho-alpha-D-ribose 1-diphosphate (R02142, EC 2.4.2.8). Catalysed by hypoxanthine phosphoribosyltransferase: RALTA_A2693.
  Xanthosine 5'-phosphate => Xanthosine. Xanthosine 5'-phosphate + H2O <=> Xanthosine + Orthophosphate (R02719, EC 3.1.3.5). Catalysed by 5'-nucleotidase: RALTA_B1000; 5'/3'-nucleotidase: surE, RALTA_B0398.
  Xanthosine <=> Xanthine. Xanthosine + Orthophosphate <=> Xanthine + alpha-D-Ribose 1-phosphate (R02297, EC 2.4.2.1). Catalysed by purine/pyrimidine-nucleoside phosphorylase: RALTA_A2537.
  UTP => UMP. UTP + H2O <=> UMP + Diphosphate (R00662, EC 3.6.1.-). Catalysed by nucleoside triphosphate pyrophosphatase: RALTA_A0853; UTP pyrophosphatase: conserved hypothetical protein (RALTA_A2820).
  CTP => CMP. CTP + H2O <=> CMP + Diphosphate (R00515, EC 3.6.1.-). Catalysed by nucleoside triphosphate pyrophosphatase: RALTA_A0853.
  XTP => Xanthosine 5'-phosphate. XTP + H2O <=> Xanthosine 5'-phosphate + Diphosphate (R02720, EC 3.6.1.66). Catalysed by XTP/dITP diphosphohydrolase: rdgB (RALTA_A0945).
  dIDP <=> dITP. ATP + dIDP <=> ADP + dITP (R03530, EC 2.7.4.6). Catalysed by nucleoside-diphosphate kinase: ndk.
  dITP => 2'-Deoxyinosine 5'-phosphate. dITP + H2O <=> 2'-Deoxyinosine 5'-phosphate + Diphosphate (R03531, EC 3.6.1.66). Catalysed by XTP/dITP diphosphohydrolase: rdgB.
  2'-Deoxyinosine 5'-phosphate => Deoxyinosine. 2'-Deoxyinosine 5'-phosphate + H2O <=> Deoxyinosine + Orthophosphate (R12958, EC 3.1.3.5). Catalysed by 5'-nucleotidase: RALTA_B1000; 5'/3'-nucleotidase: surE, RALTA_B0398.
  IDP <=> ITP. ATP + IDP <=> ADP + ITP (R00722, EC 2.7.4.6). Catalysed by nucleoside-diphosphate kinase: ndk.
  dAMP <=> dADP. ATP + dAMP <=> ADP + dADP (R01547, EC 2.7.4.3). Catalysed by adenylate kinase: adk.
  dAMP => Deoxyadenosine. dAMP + H2O <=> Deoxyadenosine + Orthophosphate (R02088, EC 3.1.3.5). Catalysed by 5'-nucleotidase: RALTA_B1000; 5'/3'-nucleotidase: surE, RALTA_B0398.

Modules complete in this genome:
  Adenine ribonucleotide biosynthesis, IMP => ADP,ATP (M00049)
  Guanine ribonucleotide biosynthesis, IMP => GDP,GTP (M00050)
  Pyrimidine ribonucleotide biosynthesis, UMP => UDP/UTP,CDP/CTP (M00052)
  Deoxyribonucleotide biosynthesis, ADP/GDP/CDP/UDP => dATP/dGTP/dCTP/dUTP (M00053)
  Pyrimidine deoxyribonucleotide biosynthesis, UDP => dTTP (M00938)
  Guanine ribonucleotide degradation, GMP => Urate (M00959)
  Adenine ribonucleotide degradation, AMP => Urate (M00958)
